One subsystem of M_xanthus_model_V3 (BondonMickael/M_xanthus-E_coli-Predation), a genome-scale metabolic model of an organism or community that the file does not name: 12 reactions and 10 genes.
The model file names no subsystems; reactions are grouped by the subsystem or pathway that their identifiers have in BiGG, VMH, KEGG or MetaCyc, so a group may be only a fragment of its pathway.

reaction | equation | compartment | EC | gene rule | PMID
CoA:apo-[acyl-carrier-protein] pantetheinephosphotransferase | apo-ACP + CoA <-> ACP + H+ + Adenosine 3-5-bisphosphate | cytosol | 2.7.8.7, 2.7.8.- | MXAN_4350 | -
ATP:pantothenate 4'-phosphotransferase | ATP + PAN -> 4-phosphopantothenate + ADP + H+ | cytosol | 2.7.1.33 | MXAN_4151 or MXAN_2325 | -
(R)-4'-Phosphopantothenate:L-cysteine ligase [c] | 4-phosphopantothenate + CTP + L-Cysteine -> (R)-4'-Phosphopantothenoyl-L-cysteine + CMP + H+ + PPi | cytosol | 6.3.2.5 | MXAN_4395 | -
N-[(R)-4'-Phosphopantothenoyl]-L-cysteine carboxy-lyase | (R)-4'-Phosphopantothenoyl-L-cysteine + H+ -> CO2 + Phosphopantetheine | cytosol | 4.1.1.36 | MXAN_4395 | -
ATP:pantetheine-4'-phosphate adenylyltransferase | ATP + H+ + Phosphopantetheine -> Dephospho-CoA + PPi | cytosol | 2.7.7.3 | MXAN_3385 and MXAN_5358 | -
ATP:dephospho-CoA 3'-phosphotransferase | ATP + Dephospho-CoA -> ADP + CoA + H+ | cytosol | 2.7.1.24 | MXAN_3021 | -
(R)-4'-Phosphopantothenate:L-cysteine ligase | 4-phosphopantothenate + ATP + L-Cysteine -> (R)-4'-Phosphopantothenoyl-L-cysteine + AMP + H+ + PPi | cytosol | 6.3.2.5, 6.3.2.51 | MXAN_4395 | -
ATP:pantothenate 4'-phosphotransferase | ATP + N-Pantothenoylcysteine -> (R)-4'-Phosphopantothenoyl-L-cysteine + ADP + H+ | cytosol | 2.7.1.33 | MXAN_4151 or MXAN_2325 | -
(R)-Pantoate:NADP+ 2-oxidoreductase | NADP + Pantoate <-> 2-Dehydropantoate + H+ + NADPH | cytosol | 1.1.1.169 | MXAN_3121 | -
5,10-Methylenetetrahydrofolate:3-methyl-2-oxobutanoate hydroxymethyltransferase [c] | 3-Methyl-2-oxobutanoate + H2O + 5-10-Methylenetetrahydrofolate <-> 2-Dehydropantoate + Tetrahydrofolate | cytosol | 2.1.2.11 | MXAN_2055 | -
N-((R)-Pantothenoyl)-L-cysteine carboxy-lyase | H+ + N-Pantothenoylcysteine <-> CO2 + Pantetheine | cytosol | 4.1.1.30 | xx | -
ATP:pantothenate 4'-phosphotransferase | ATP + Pantetheine -> ADP + H+ + Phosphopantetheine | cytosol | 2.7.1.33, 2.7.1.34 | MXAN_4151 or MXAN_2325 | -

Subsystem: Pantothenate and CoA biosynthesis